Phenylobacterium-zucineum (paromita98/RECONSTRUCTION-OF-GENOME-SCALE-METABOLIC-MODEL): starch degradation II
Organism: Phenylobacterium zucineum
4 reactions and 1 gene.

- Maltotridecaose-e0 + 6 H2O → D-Glucose + 6 Maltose in the extracellular space. alpha or beta glcosidase (acting on maltotridecaose) (EC 3.2.1.1), encoded by NC_011144_1_3567881_3569422.
- 3 H2O + Maltooctaose-e0 → 4 Maltose in the extracellular space. alpha or beta glcosidase (acting on maltooctaose) (EC 3.2.1.1), encoded by NC_011144_1_3567881_3569422.
- 2 H2O + Maltohexaose-e0 → 3 Maltose in the extracellular space. alpha or beta glcosidase (acting on maltohexose) (EC 3.2.1.1), encoded by NC_011144_1_3567881_3569422.
- 5 H2O + Maltoundecaose-e0 → D-Glucose + 5 Maltose in the extracellular space. alpha or beta glcosidase (acting on maltoundecaose) (EC 3.2.1.1), encoded by NC_011144_1_3567881_3569422.